Reactions with no subsystem in Pseudomonas aeruginosa (part 1 of 3)
Subsystem of Pseudomonas_aeruginosa_RSW15_SEED_model (liaochen1988/Source_code_for_Pseudomonas_Metabolomics_Paper), a genome-scale metabolic model of Pseudomonas aeruginosa. It holds 424 reactions and 318 genes.

- H2O + N-Acyl-L-aspartate ⇌ L-Aspartate + Carboxylic acid in the cytosol_0. N-Acyl-L-aspartate amidohydrolase (EC 3.5.1.15), encoded by fig|287.6645.peg.5730.
- H2O + gly-asp-L ⇌ Glycine + L-Aspartate in the cytosol_0. aminopeptidase (EC 3.4.13.18), encoded by (fig|287.6645.peg.2561 or fig|287.6645.peg.1768 or fig|287.6645.peg.1424) or fig|287.6645.peg.1217 or fig|287.6645.peg.2013.
- H2O + Gly-Phe ⇌ Glycine + L-Phenylalanine in the cytosol_0. Gly-Phe aminopeptidase (EC 3.4.11.2), encoded by (fig|287.6645.peg.2561 or fig|287.6645.peg.1768 or fig|287.6645.peg.1424) or fig|287.6645.peg.1217 or fig|287.6645.peg.2013.
- H2O + L-alanylglycine ⇌ Glycine + L-Alanine in the cytosol_0. aminopeptidase (EC 3.4.13.18), encoded by (fig|287.6645.peg.1424 or fig|287.6645.peg.2561 or fig|287.6645.peg.1768) or fig|287.6645.peg.1217 or fig|287.6645.peg.2013.
- H2O + Gly-Tyr ⇌ Glycine + L-Tyrosine in the cytosol_0. Gly-Try aminopeptidase (EC 3.4.11.2), encoded by (fig|287.6645.peg.2561 or fig|287.6645.peg.1768 or fig|287.6645.peg.1424) or fig|287.6645.peg.1217 or fig|287.6645.peg.2013.
- H2O + Gly-Gln ⇌ Glycine + L-Glutamine in the cytosol_0. aminopeptidase (EC 3.4.13.18), encoded by (fig|287.6645.peg.1768 or fig|287.6645.peg.2561 or fig|287.6645.peg.1424) or fig|287.6645.peg.1217 or fig|287.6645.peg.2013.
- H2O + Gly-Cys ⇌ Glycine + L-Cysteine in the cytosol_0. Gly-Cys aminopeptidase (EC 3.4.11.2), encoded by (fig|287.6645.peg.1424 or fig|287.6645.peg.2561 or fig|287.6645.peg.1768) or fig|287.6645.peg.1217 or fig|287.6645.peg.2013.
- H2O + gly-glu-L ⇌ L-Glutamate + Glycine in the cytosol_0. methionyl aminopeptidase, encoded by (fig|287.6645.peg.1424 or fig|287.6645.peg.1768 or fig|287.6645.peg.2561) or fig|287.6645.peg.1217 or fig|287.6645.peg.2013.
- ATP + L-Glutamate + 10-Formyltetrahydrofolate → ADP + Phosphate + H+ + 10-Formyl-THF-L-glutamate in the cytosol_0. 10-Formyltetrahydrofolate:L-glutamate ligase (ADP-forming) (EC 6.3.2.12, 6.3.2.17), encoded by fig|287.6645.peg.1985 and fig|287.6645.peg.1985.
- H2O + ala-L-glu-L ⇌ L-Glutamate + L-Alanine in the cytosol_0. methionyl aminopeptidase, encoded by (fig|287.6645.peg.1424 or fig|287.6645.peg.2561 or fig|287.6645.peg.1768) or fig|287.6645.peg.1217 or fig|287.6645.peg.2013.
- 2-Oxoglutarate + 4-Hydroxy-L-glutamate ⇌ L-Glutamate + 4-Hydroxy-2-oxoglutarate in the cytosol_0. 4-Hydroxy-L-glutamate:2-oxoglutarate aminotransferase (EC 2.6.1.23), encoded by fig|287.6645.peg.5791 or fig|287.6645.peg.6381 or fig|287.6645.peg.4798 or fig|287.6645.peg.313 or fig|287.6645.peg.3508 or fig|287.6645.peg.856.
- L-Glutamate + H+ + L-3-Cyanoalanine → H2O + CO2 + gamma-Glutamyl-3-aminopropiononitrile in the cytosol_0. gamma glutamyltranspeptidase family protein (EC 2.3.2.2), encoded by fig|287.6645.peg.4309 or fig|287.6645.peg.422 or fig|287.6645.peg.180.
- ATP + L-Glutamate + H+ ⇌ ADP + L-Glutamyl 1-phosphate in the cytosol_0. ATP:L-glutamate 1-phosphotransferase (EC 2.7.2.13), encoded by fig|287.6645.peg.624.
- RNA transcription + 0.00309647 Cl- + 0.00309647 TPP + 0.00309647 5-Methyltetrahydrofolate + 0.352233 L-Valine + 0.00309647 Siroheme + 0.00309647 Sulfate + 0.00309647 K+ + 0.0792636 L-Histidine + 0.00309647 Pyridoxal phosphate + 0.010648 phosphatidylethanolamine dioctadecanoyl + 0.0908319 UTP + 0.200831 L-Aspartate + 0.00309647 Ubiquinone-8 + 35.5403 H2O + 0.219088 L-Glutamate + 0.00309647 GSH + 0.010648 Diisoheptadecanoylphosphatidylethanolamine + 0.00309647 NADP + 0.246697 L-Arginine + 0.154519 L-Phenylalanine + Protein biosynthesis + 0.00309647 10-Formyltetrahydrofolate + 0.010648 Stearoylcardiolipin (B. subtilis) + 0.00309647 S-Adenosyl-L-methionine + 0.0250106 Peptidoglycan polymer (n subunits) + 0.00309647 CoA + 0.184355 L-Proline + 0.0761465 L-Cysteine + 0.0108627 dATP + 0.375389 L-Leucine + 0.00309647 Spermidine + 0.00309647 Tetrahydrofolate + 0.50987 Glycine + 0.010648 Anteisoheptadecanoylcardiolipin (B. subtilis) + 0.241799 L-Isoleucine + 0.00309647 fe3 + 0.00309647 Menaquinone 8 + DNA replication + 0.010648 Isoheptadecanoylcardiolipin (B. subtilis) + 0.00309647 Fe2+ + 0.179456 L-Serine + 0.00309647 FAD + 0.127801 L-Methionine + 0.200831 L-Asparagine + 0.0250106 core oligosaccharide lipid A + 0.0472019 L-Tryptophan + 0.010648 Dianteisoheptadecanoylphosphatidylglycerol + 0.00309647 NAD + 0.00309647 Mn2+ + 0.120677 L-Tyrosine + 0.285438 L-Lysine + 0.00309647 ACP + 0.00309647 Putrescine + 0.00309647 Ca2+ + 0.00309647 Cu2+ + 0.00309647 Riboflavin + 0.219088 L-Glutamine + 0.00309647 Mg + 0.010648 Phosphatidylglycerol dioctadecanoyl + 0.00309647 2-Demethylmenaquinone 8 + 0.010648 Dianteisoheptadecanoylphosphatidylethanolamine + 0.0108627 TTP + 0.00309647 Zn2+ + 0.211073 L-Threonine + 0.010648 Diisoheptadecanoylphosphatidylglycerol + 0.00309647 Heme + 0.00309647 Calomide + 0.0211733 dGTP + 0.00309647 Co2+ + 0.427934 L-Alanine + 0.0250106 Bactoprenyl diphosphate + 0.0211733 dCTP + 0.0841036 CTP + 0.135407 GTP + 40.1102 ATP → 0.00309647 Dimethylbenzimidazole + 40 ADP + 39.9969 Phosphate + 40 H+ + 0.0250106 Peptidoglycan polymer (n-1 subunits) + 0.48459 PPi + Biomass + 0.00309647 apo-ACP + 0.00309647 Cobinamide in the cytosol_0. GramNegativeBiomass auto biomass, no gene assigned.
- Undecaprenyl-diphospho-N-acetylmuramoyl--N-acetylglucosamine-L-ala-D-glu-meso-2-6-diaminopimeloyl-D-ala-D-ala + Peptidoglycan polymer (n-1 subunits) ⇌ Bactoprenyl diphosphate + Peptidoglycan polymer (n subunits) in the cytosol_0. Peptidoglycan subunit synthesis, encoded by fig|287.6645.peg.5503 or fig|287.6645.peg.5867.
- H2O + ala-L-Thr-L ⇌ L-Alanine + L-Threonine in the cytosol_0. methionyl aminopeptidase, encoded by (fig|287.6645.peg.2561 or fig|287.6645.peg.1768 or fig|287.6645.peg.1424) or fig|287.6645.peg.1217 or fig|287.6645.peg.2013.
- H2O + Ala-Gln ⇌ L-Alanine + L-Glutamine in the cytosol_0. aminopeptidase (EC 3.4.13.18), encoded by (fig|287.6645.peg.1424 or fig|287.6645.peg.1768 or fig|287.6645.peg.2561) or fig|287.6645.peg.1217 or fig|287.6645.peg.2013.
- H2O + ala-L-asp-L ⇌ L-Alanine + L-Aspartate in the cytosol_0. aminopeptidase (EC 3.4.13.18), encoded by (fig|287.6645.peg.2561 or fig|287.6645.peg.1768 or fig|287.6645.peg.1424) or fig|287.6645.peg.1217 or fig|287.6645.peg.2013.
- H2O + Ala-His ⇌ L-Alanine + L-Histidine in the cytosol_0. aminopeptidase (EC 3.4.13.18), encoded by (fig|287.6645.peg.2561 or fig|287.6645.peg.1768 or fig|287.6645.peg.1424) or fig|287.6645.peg.1217 or fig|287.6645.peg.2013.
- H2O + H+ + met-L-ala-L ⇌ L-Alanine + L-Methionine in the cytosol_0. methionyl aminopeptidase, encoded by (fig|287.6645.peg.1424 or fig|287.6645.peg.1768 or fig|287.6645.peg.2561) or fig|287.6645.peg.1217 or fig|287.6645.peg.2013.
- H2O + Gly-Met ⇌ Glycine + L-Methionine in the cytosol_0. aminopeptidase (EC 3.4.13.18), encoded by (fig|287.6645.peg.1768 or fig|287.6645.peg.2561 or fig|287.6645.peg.1424) or fig|287.6645.peg.1217 or fig|287.6645.peg.2013.
- H2O + Gly-Leu ⇌ Glycine + L-Leucine in the cytosol_0. Gly-Leu aminopeptidase (EC 3.4.11.2), encoded by (fig|287.6645.peg.2561 or fig|287.6645.peg.1768 or fig|287.6645.peg.1424) or fig|287.6645.peg.1217 or fig|287.6645.peg.2013.
- H2O + Glycodeoxycholate ⇌ Glycine + Deoxycholate in the cytosol_0. Glycodeoxycholate amidohydrolase (EC 3.5.1.24), encoded by fig|287.6645.peg.4864 or fig|287.6645.peg.6439 or fig|287.6645.peg.6494 or fig|287.6645.peg.5760.
- H2O + gly-asn-L ⇌ Glycine + L-Asparagine in the cytosol_0. methionyl aminopeptidase, encoded by (fig|287.6645.peg.1424 or fig|287.6645.peg.1768 or fig|287.6645.peg.2561) or fig|287.6645.peg.1217 or fig|287.6645.peg.2013.
- H2O + Taurodeoxycholate ⇌ Taurine + Deoxycholate in the cytosol_0. Taurodeoxycholate amidohydrolase (EC 3.5.1.24), encoded by fig|287.6645.peg.6494 or fig|287.6645.peg.6439 or fig|287.6645.peg.4864 or fig|287.6645.peg.5760.
- H2O + H+ + N(alpha)-Benzyloxycarbonyl-L-leucine ⇌ CO2 + L-Leucine + Phenylcarbinol in the cytosol_0. N(alpha)-Benzyloxycarbonyl-L-leucine urethanehydrolase (EC 3.5.1.64), encoded by fig|287.6645.peg.5914.
- H2O + 2 NAD + L-Histidinol ⇌ 2 NADH + 3 H+ + L-Histidine in the cytosol_0. L-Histidinol:NAD+ oxidoreductase (EC 1.1.1.23), encoded by fig|287.6645.peg.5220.
- L-Glutamine + D-Glutamyl-peptide ⇌ NH3 + 5-L-Glutamyl-D-glutamyl-peptide in the cytosol_0. L-Glutamine:D-glutamyl-peptide 5-glutamyltransferase (EC 2.3.2.1), encoded by fig|287.6645.peg.2279.
- ATP + L-Tyrosine + L-Cysteine + 1-deoxy-D-xylulose5-phosphate → H2O + CO2 + PPi + AMP + L-Alanine + 2 H+ + 4-Methyl-5--2-phosphoethyl-thiazole + 4-Hydroxy-benzylalcohol in the cytosol_0. thiazole phosphate synthesis, encoded by unknown genes and (fig|287.6645.peg.3546 or fig|287.6645.peg.2190) and unknown genes and fig|287.6645.peg.442.
- O2 + L-Phenylalanine + Tetrahydrobiopterin → L-Tyrosine + 4a-Hydroxytetrahydrobiopterin in the cytosol_0. L phenylalanine tetrahydrobiopterin oxygen oxidoreductase4 hydroxylating (EC 1.14.16.1), encoded by fig|287.6645.peg.4796.
- 4a-Hydroxytetrahydrobiopterin ⇌ H2O + Dihydrobiopterin in the cytosol_0. 4a-hydroxytetrahydrobiopterin hydro-lyase (EC 4.2.1.96), encoded by fig|287.6645.peg.4797.
- H2O + Acyl-CoA ⇌ CoA + Carboxylic acid + 2 H+ in the cytosol_0. Acyl-CoA hydrolase (EC 3.1.2.18, 3.1.2.19, 3.1.2.20), encoded by fig|287.6645.peg.1337 or fig|287.6645.peg.2644 or fig|287.6645.peg.6475.
- H2O + Amide ⇌ NH3 + Carboxylic acid in the cytosol_0. rxn07056 (EC 3.5.1.1, 3.5.1.12, 3.5.1.19), encoded by fig|287.6645.peg.1483 or fig|287.6645.peg.338.
- 2 H2O + 2 H+ + Methylenediurea ⇌ CO2 + 2 NH3 + N-(Hydroxymethyl)urea in the cytosol_0. Methylenediurea aminohydrolase (EC 3.5.3.21), encoded by fig|287.6645.peg.4130.
- H2O + N-(Aminomethyl)urea ⇌ NH3 + N-(Hydroxymethyl)urea in the cytosol_0. N-(Aminomethyl)urea aminohydrolase (EC 3.5.3.21), encoded by fig|287.6645.peg.4130.
- ATP + CoA + fa6 → PPi + AMP + fa6coa in the cytosol_0. FACOAL160(ISO) (EC 6.2.1.3), encoded by fig|287.6645.peg.1795 or fig|287.6645.peg.4021 or fig|287.6645.peg.1186 or fig|287.6645.peg.1796.
- fa6coa + 1-isohexadecanoyl-sn-glycerol 3-phosphate → CoA + H+ + 1,2-diisohexadecanoyl-sn-glycerol 3-phosphate in the cytosol_0. isohexadecanoyl-1-acylglycerol-3-phosphate O-acyltransferase (EC 2.3.1.51), encoded by fig|287.6645.peg.419.
- CTP + 1,2-diisohexadecanoyl-sn-glycerol 3-phosphate ⇌ PPi + H+ + CDP-1,2-diisohexadecanoylglycerol in the cytosol_0. isohexadecanoyl-phosphatidate cytidylyltransferase (EC 2.7.7.41), encoded by fig|287.6645.peg.1430 or fig|287.6645.peg.2995.
- L-Serine + CDP-1,2-diisohexadecanoylglycerol → CMP + 2 H+ + Diisohexadecanoylphosphatidylserine in the cytosol_0. isohexadecanoyl-CDPdiacylglycerol-serine O-phosphatidyltransferase (EC 2.7.8.8), encoded by fig|287.6645.peg.5495.
- 2 H+ + Diisohexadecanoylphosphatidylserine ⇌ CO2 + Diisohexadecanoylphosphatidylethanolamine in the cytosol_0. isohexadecanoyl-phosphatidylserine decarboxylase (EC 4.1.1.65), encoded by fig|287.6645.peg.5770.
- Glycerol-3-phosphate + CDP-1,2-diisohexadecanoylglycerol ⇌ CMP + Diisohexadecanoylphosphatidylglycerophosphate in the cytosol_0. isohexadecanoyl-CDPdiacylglycerol:sn-glycerol-3-phosphate 3-phosphatidyltransferase (EC 2.7.8.5), encoded by fig|287.6645.peg.2779.
- H2O + Diisohexadecanoylphosphatidylglycerophosphate → Phosphate + H+ + Diisohexadecanoylphosphatidylglycerol in the cytosol_0. isohexadecanoyl-Phosphatidylglycerophosphate phosphohydrolase (EC 3.1.3.27), encoded by fig|287.6645.peg.983.
- ATP + 1,2-Diisohexadecanoyl-sn-glycerol ⇌ ADP + 1,2-diisohexadecanoyl-sn-glycerol 3-phosphate in the cytosol_0. isohexadecanoyl-Diacylglycerol kinase (EC 2.7.1.107), encoded by fig|287.6645.peg.1478.
- Glycerol-3-phosphate + fa6coa → CoA + 1-isohexadecanoyl-sn-glycerol 3-phosphate in the cytosol_0. isohexadecanoyl-glycerol-3-phosphate O-acyltransferase (EC 2.3.1.15), encoded by fig|287.6645.peg.1408.
- CoA + 2 H+ + 14-methyl-pentadecanoyl-ACP ⇌ fa6coa + ACP in the cytosol_0. 14-methyl-pentadecanoyl-ACP:[acyl-carrier-protein] transferase (EC 2.3.1.0), encoded by fig|287.6645.peg.2179 or fig|287.6645.peg.235.
- CoA + Myristoyl-ACP ⇌ Myristoyl-CoA + ACP in the cytosol_0. Acyl carrier protein acetyltransferase, encoded by fig|287.6645.peg.235 or fig|287.6645.peg.2179.
- Glycerol-3-phosphate + Myristoyl-CoA → CoA + 1-tetradecanoyl-sn-glycerol 3-phosphate in the cytosol_0. myristoyl-glycerol-3-phosphate O-acyltransferase (EC 2.3.1.15), encoded by fig|287.6645.peg.1408.
- H+ + Myristoyl-ACP + 1-tetradecanoyl-sn-glycerol 3-phosphate → ACP + 1,2-ditetradecanoyl-sn-glycerol 3-phosphate in the cytosol_0. 1-tetradecanoyl-sn-glycerol 3-phosphate O-acyltransferase (n-C14:0) (EC 2.3.1.51), encoded by fig|287.6645.peg.419.
- CoA + H+ + Octodecanoyl-ACP ⇌ strcoa + ACP in the cytosol_0. stearyl-ACP:[acyl-carrier-protein] transferase (EC 2.3.1.3), encoded by fig|287.6645.peg.2179 or fig|287.6645.peg.235.
- H+ + strcoa + 1-octadecanoyl-sn-glycerol 3-phosphate → CoA + 1,2-dioctadecanoyl-sn-glycerol 3-phosphate in the cytosol_0. stearoyl-1-acylglycerol-3-phosphate O-acyltransferase (EC 2.3.1.51), encoded by fig|287.6645.peg.419.
- CTP + 1,2-dioctadecanoyl-sn-glycerol 3-phosphate ⇌ PPi + H+ + CDP-1,2-dioctadecanoylglycerol in the cytosol_0. CDP-diacylglycerol synthetase (n-C18:0) (EC 2.7.7.41), encoded by fig|287.6645.peg.1430 or fig|287.6645.peg.2995.
- L-Serine + CDP-1,2-dioctadecanoylglycerol → CMP + 2 H+ + phosphatidylserine dioctadecanoyl in the cytosol_0. Phosphatidylserine syntase (n-C18:0) (EC 2.7.8.8), encoded by fig|287.6645.peg.5495.
- 2 H+ + phosphatidylserine dioctadecanoyl ⇌ CO2 + phosphatidylethanolamine dioctadecanoyl in the cytosol_0. Phosphatidylserine decarboxylase (n-C18:0) (EC 4.1.1.65), encoded by fig|287.6645.peg.5770.
- Glycerol-3-phosphate + CDP-1,2-dioctadecanoylglycerol ⇌ CMP + Phosphatidylglycerophosphate dioctadecanoyl in the cytosol_0. Phosphatidylglycerol synthase (n-C18:0) (EC 2.7.8.5), encoded by fig|287.6645.peg.2779.
- H2O + Phosphatidylglycerophosphate dioctadecanoyl → Phosphate + H+ + Phosphatidylglycerol dioctadecanoyl in the cytosol_0. phosphatidylglycerol phosphate phosphatase (n-C18:0) (EC 3.1.3.27), encoded by fig|287.6645.peg.983.
- 2 Phosphatidylglycerol dioctadecanoyl → Glycerol + Stearoylcardiolipin (B. subtilis) in the cytosol_0. stearoyl-cardiolipin synthase, encoded by unknown gene.
- ATP + 1,2-Diacyl-sn-glycerol dioctadecanoyl ⇌ ADP + 1,2-dioctadecanoyl-sn-glycerol 3-phosphate in the cytosol_0. diacylglycerol kinase (n-C18:0) (EC 2.7.1.107), encoded by fig|287.6645.peg.1478.
- CoA + 2 H+ + 13-methyl-tetra-decanoyl-ACP ⇌ fa3coa + ACP in the cytosol_0. 13-methyl-tetra-decanoyl-ACP:[acyl-carrier-protein] transferase (EC 2.3.1.0), encoded by fig|287.6645.peg.235 or fig|287.6645.peg.2179.
- Glycerol-3-phosphate + fa3coa → CoA + 1-isopentadecanoyl-sn-glycerol 3-phosphate in the cytosol_0. isopentadecanoyl-glycerol-3-phosphate O-acyltransferase (EC 2.3.1.15), encoded by fig|287.6645.peg.1408.
- fa3coa + 1-isopentadecanoyl-sn-glycerol 3-phosphate → CoA + H+ + 1,2-diisopentadecanoyl-sn-glycerol 3-phosphate in the cytosol_0. isopentadecanoyl-1-acylglycerol-3-phosphate O-acyltransferase (EC 2.3.1.51), encoded by fig|287.6645.peg.419.
- ATP + 1,2-Diisopentadecanoyl-sn-glycerol ⇌ ADP + 1,2-diisopentadecanoyl-sn-glycerol 3-phosphate in the cytosol_0. isopentadecanoyl-Diacylglycerol kinase (EC 2.7.1.107), encoded by fig|287.6645.peg.1478.
- CTP + 1,2-diisopentadecanoyl-sn-glycerol 3-phosphate ⇌ PPi + H+ + CDP-1,2-diisopentadecanoylglycerol in the cytosol_0. isopentadecanoyl-phosphatidate cytidylyltransferase (EC 2.7.7.41), encoded by fig|287.6645.peg.2995 or fig|287.6645.peg.1430.
- Glycerol-3-phosphate + CDP-1,2-diisopentadecanoylglycerol ⇌ CMP + Diisopentadecanoylphosphatidylglycerophosphate in the cytosol_0. isopentadecanoyl-CDPdiacylglycerol:sn-glycerol-3-phosphate 3-phosphatidyltransferase (EC 2.7.8.5), encoded by fig|287.6645.peg.2779.
- H2O + Diisopentadecanoylphosphatidylglycerophosphate → Phosphate + H+ + Diisopentadecanoylphosphatidylglycerol in the cytosol_0. isopentadecanoyl-Phosphatidylglycerophosphate phosphohydrolase (EC 3.1.3.27), encoded by fig|287.6645.peg.983.
- L-Serine + CDP-1,2-diisopentadecanoylglycerol → CMP + 2 H+ + Diisopentadecanoylphosphatidylserine in the cytosol_0. isopentadecanoyl-CDPdiacylglycerol-serine O-phosphatidyltransferase (EC 2.7.8.8), encoded by fig|287.6645.peg.5495.
- 2 H+ + Diisopentadecanoylphosphatidylserine ⇌ CO2 + Diisopentadecanoylphosphatidylethanolamine in the cytosol_0. isopentadecanoyl-phosphatidylserine decarboxylase (EC 4.1.1.65), encoded by fig|287.6645.peg.5770.
- 2-Methylbutyryl-CoA + ACP ⇌ CoA + H+ + 2-methylbutyryl-ACP in the cytosol_0. 2-methylbutanoyl-CoA:[acyl-carrier-protein] transferase (EC 2.3.1.0), encoded by fig|287.6645.peg.2179 or fig|287.6645.peg.235.
- Malonyl-acyl-carrierprotein- + 2-methylbutyryl-ACP → CO2 + ACP + 4-methyl-3-oxo-hexanoyl-ACP in the cytosol_0. 4-methyl-3-oxo-hexanoyl-ACP:malonyl-[acyl-carrier-protein] C-acyltransferase (decarboxylating) (EC 2.3.1.0), encoded by fig|287.6645.peg.1758 and (fig|287.6645.peg.2183 or fig|287.6645.peg.4273).
- Isobutyryl-CoA + ACP ⇌ CoA + H+ + isobutyryl-ACP in the cytosol_0. 2-methylpropionyl-CoA:[acyl-carrier-protein] transferase (EC 2.3.1.0), encoded by fig|287.6645.peg.2179 or fig|287.6645.peg.235.
- Malonyl-acyl-carrierprotein- + isobutyryl-ACP → CO2 + ACP + 4-methyl-3-oxo-pentanoyl-ACP in the cytosol_0. 2-methylpropionyl-ACP:malonyl-[acyl-carrier-protein] C-acyltransferase (decarboxylating) (EC 2.3.1.0), encoded by (fig|287.6645.peg.4273 or fig|287.6645.peg.2183) and fig|287.6645.peg.1758.
- CoA + 2 H+ + 14-methyl-hexa-decanoyl-ACP ⇌ fa12coa + ACP in the cytosol_0. 14-methyl-hexa-decanoyl-ACP:[acyl-carrier-protein] transferase (EC 2.3.1.0), encoded by fig|287.6645.peg.235 or fig|287.6645.peg.2179.
- fa12coa + 1-anteisoheptadecanoyl-sn-glycerol 3-phosphate → CoA + H+ + 1,2-dianteisoheptadecanoyl-sn-glycerol 3-phosphate in the cytosol_0. anteisoheptadecanoyl-1-acylglycerol-3-phosphate O-acyltransferase (EC 2.3.1.51), encoded by fig|287.6645.peg.419.
- ATP + 1,2-Dianteisoheptadecanoyl-sn-glycerol ⇌ ADP + 1,2-dianteisoheptadecanoyl-sn-glycerol 3-phosphate in the cytosol_0. anteisoheptadecanoyl-Diacylglycerol kinase (EC 2.7.1.107), encoded by fig|287.6645.peg.1478.
- CTP + 1,2-dianteisoheptadecanoyl-sn-glycerol 3-phosphate ⇌ PPi + H+ + CDP-1,2-dianteisoheptadecanoylglycerol in the cytosol_0. anteisoheptadecanoyl-phosphatidate cytidylyltransferase (EC 2.7.7.41), encoded by fig|287.6645.peg.1430 or fig|287.6645.peg.2995.
- L-Serine + CDP-1,2-dianteisoheptadecanoylglycerol → CMP + 2 H+ + Dianteisoheptadecanoylphosphatidylserine in the cytosol_0. anteisoheptadecanoyl-CDPdiacylglycerol-serine O-phosphatidyltransferase (EC 2.7.8.8), encoded by fig|287.6645.peg.5495.
- 2 H+ + Dianteisoheptadecanoylphosphatidylserine ⇌ CO2 + Dianteisoheptadecanoylphosphatidylethanolamine in the cytosol_0. anteisoheptadecanoyl-phosphatidylserine decarboxylase (EC 4.1.1.65), encoded by fig|287.6645.peg.5770.
- Glycerol-3-phosphate + CDP-1,2-dianteisoheptadecanoylglycerol ⇌ CMP + Dianteisoheptadecanoylphosphatidylglycerophosphate in the cytosol_0. anteisoheptadecanoyl-CDPdiacylglycerol:sn-glycerol-3-phosphate 3-phosphatidyltransferase (EC 2.7.8.5), encoded by fig|287.6645.peg.2779.
- H2O + Dianteisoheptadecanoylphosphatidylglycerophosphate → Phosphate + H+ + Dianteisoheptadecanoylphosphatidylglycerol in the cytosol_0. anteisoheptadecanoyl-Phosphatidylglycerophosphate phosphohydrolase (EC 3.1.3.27), encoded by fig|287.6645.peg.983.
- 2 Dianteisoheptadecanoylphosphatidylglycerol → Glycerol + Anteisoheptadecanoylcardiolipin (B. subtilis) in the cytosol_0. anteisoheptadecanoyl-cardiolipin synthase, encoded by unknown gene.
- Glycerol-3-phosphate + fa12coa → CoA + 1-anteisoheptadecanoyl-sn-glycerol 3-phosphate in the cytosol_0. anteisoheptadecanoyl-glycerol-3-phosphate O-acyltransferase (EC 2.3.1.15), encoded by fig|287.6645.peg.1408.
- CoA + 2 H+ + 12-methyl-tetra-decanoyl-ACP ⇌ fa4coa + ACP in the cytosol_0. 12-methyl-tetra-decanoyl-ACP:[acyl-carrier-protein] transferase (EC 2.3.1.0), encoded by fig|287.6645.peg.2179 or fig|287.6645.peg.235.
- Glycerol-3-phosphate + fa4coa → CoA + 1-anteisopentadecanoyl-sn-glycerol 3-phosphate in the cytosol_0. anteisopentadecanoyl-glycerol-3-phosphate O-acyltransferase (EC 2.3.1.15), encoded by fig|287.6645.peg.1408.
- fa4coa + 1-anteisopentadecanoyl-sn-glycerol 3-phosphate → CoA + H+ + 1,2-dianteisopentadecanoyl-sn-glycerol 3-phosphate in the cytosol_0. anteisopentadecanoyl-1-acylglycerol-3-phosphate O-acyltransferase (EC 2.3.1.51), encoded by fig|287.6645.peg.419.
- CTP + 1,2-dianteisopentadecanoyl-sn-glycerol 3-phosphate ⇌ PPi + H+ + CDP-1,2-dianteisopentadecanoylglycerol in the cytosol_0. anteisopentadecanoyl-phosphatidate cytidylyltransferase (EC 2.7.7.41), encoded by fig|287.6645.peg.2995 or fig|287.6645.peg.1430.
- L-Serine + CDP-1,2-dianteisopentadecanoylglycerol → CMP + 2 H+ + Dianteisopentadecanoylphosphatidylserine in the cytosol_0. anteisopentadecanoyl-CDPdiacylglycerol-serine O-phosphatidyltransferase (EC 2.7.8.8), encoded by fig|287.6645.peg.5495.
- 2 H+ + Dianteisopentadecanoylphosphatidylserine ⇌ CO2 + Dianteisopentadecanoylphosphatidylethanolamine in the cytosol_0. anteisopentadecanoyl-phosphatidylserine decarboxylase (EC 4.1.1.65), encoded by fig|287.6645.peg.5770.
- Glycerol-3-phosphate + CDP-1,2-dianteisopentadecanoylglycerol ⇌ CMP + Dianteisopentadecanoylphosphatidylglycerophosphate in the cytosol_0. anteisopentadecanoyl-CDPdiacylglycerol:sn-glycerol-3-phosphate 3-phosphatidyltransferase (EC 2.7.8.5), encoded by fig|287.6645.peg.2779.
- H2O + Dianteisopentadecanoylphosphatidylglycerophosphate → Phosphate + H+ + Dianteisopentadecanoylphosphatidylglycerol in the cytosol_0. anteisopentadecanoyl-Phosphatidylglycerophosphate phosphohydrolase (EC 3.1.3.27), encoded by fig|287.6645.peg.983.
- ATP + 1,2-Dianteisopentadecanoyl-sn-glycerol ⇌ ADP + 1,2-dianteisopentadecanoyl-sn-glycerol 3-phosphate in the cytosol_0. anteisopentadecanoyl-Diacylglycerol kinase (EC 2.7.1.107), encoded by fig|287.6645.peg.1478.
- CoA + 2 H+ + 12-methyl-tridecanoyl-ACP ⇌ fa1coa + ACP in the cytosol_0. 12-methyl-tridecanoyl-ACP:[acyl-carrier-protein] transferase (EC 2.3.1.0), encoded by fig|287.6645.peg.235 or fig|287.6645.peg.2179.
- fa1coa + 1-isotetradecanoyl-sn-glycerol 3-phosphate → CoA + H+ + 1,2-diisotetradecanoyl-sn-glycerol 3-phosphate in the cytosol_0. isotetradecanoyl-1-acylglycerol-3-phosphate O-acyltransferase (EC 2.3.1.51), encoded by fig|287.6645.peg.419.
- CTP + 1,2-diisotetradecanoyl-sn-glycerol 3-phosphate ⇌ PPi + H+ + CDP-1,2-diisotetradecanoylglycerol in the cytosol_0. isotetradecanoyl-phosphatidate cytidylyltransferase (EC 2.7.7.41), encoded by fig|287.6645.peg.2995 or fig|287.6645.peg.1430.
- L-Serine + CDP-1,2-diisotetradecanoylglycerol → CMP + 2 H+ + Diisotetradecanoylphosphatidylserine in the cytosol_0. isotetradecanoyl-CDPdiacylglycerol-serine O-phosphatidyltransferase (EC 2.7.8.8), encoded by fig|287.6645.peg.5495.
- 2 H+ + Diisotetradecanoylphosphatidylserine ⇌ CO2 + Diisotetradecanoylphosphatidylethanolamine in the cytosol_0. isotetradecanoyl-phosphatidylserine decarboxylase (EC 4.1.1.65), encoded by fig|287.6645.peg.5770.
- Glycerol-3-phosphate + CDP-1,2-diisotetradecanoylglycerol ⇌ CMP + Diisotetradecanoylphosphatidylglycerophosphate in the cytosol_0. isotetradecanoyl-CDPdiacylglycerol:sn-glycerol-3-phosphate 3-phosphatidyltransferase (EC 2.7.8.5), encoded by fig|287.6645.peg.2779.
- H2O + Diisotetradecanoylphosphatidylglycerophosphate → Phosphate + H+ + Diisotetradecanoylphosphatidylglycerol in the cytosol_0. isotetradecanoyl-Phosphatidylglycerophosphate phosphohydrolase (EC 3.1.3.27), encoded by fig|287.6645.peg.983.
- ATP + 1,2-Diisotetradecanoyl-sn-glycerol ⇌ ADP + 1,2-diisotetradecanoyl-sn-glycerol 3-phosphate in the cytosol_0. isotetradecanoyl-Diacylglycerol kinase (EC 2.7.1.107), encoded by fig|287.6645.peg.1478.
- Glycerol-3-phosphate + fa1coa → CoA + 1-isotetradecanoyl-sn-glycerol 3-phosphate in the cytosol_0. isotetradecanoyl-glycerol-3-phosphate O-acyltransferase (EC 2.3.1.15), encoded by fig|287.6645.peg.1408.
- CoA + 2 H+ + 15-methyl-hexa-decanoyl-ACP ⇌ fa11coa + ACP in the cytosol_0. 15-methyl-hexa-decanoyl-ACP:[acyl-carrier-protein] transferase (EC 2.3.1.0), encoded by fig|287.6645.peg.2179 or fig|287.6645.peg.235.
- Glycerol-3-phosphate + fa11coa → CoA + 1-isoheptadecanoyl-sn-glycerol 3-phosphate in the cytosol_0. isoheptadecanoyl-glycerol-3-phosphate O-acyltransferase (EC 2.3.1.15), encoded by fig|287.6645.peg.1408.
- fa11coa + 1-isoheptadecanoyl-sn-glycerol 3-phosphate → CoA + H+ + 1,2-diisoheptadecanoyl-sn-glycerol 3-phosphate in the cytosol_0. isoheptadecanoyl-1-acylglycerol-3-phosphate O-acyltransferase (EC 2.3.1.51), encoded by fig|287.6645.peg.419.
- ATP + 1,2-Diisoheptadecanoyl-sn-glycerol ⇌ ADP + 1,2-diisoheptadecanoyl-sn-glycerol 3-phosphate in the cytosol_0. isoheptadecanoyl-Diacylglycerol kinase (EC 2.7.1.107), encoded by fig|287.6645.peg.1478.
- CTP + 1,2-diisoheptadecanoyl-sn-glycerol 3-phosphate ⇌ PPi + H+ + CDP-1,2-diisoheptadecanoylglycerol in the cytosol_0. isoheptadecanoyl-phosphatidate cytidylyltransferase (EC 2.7.7.41), encoded by fig|287.6645.peg.2995 or fig|287.6645.peg.1430.
- L-Serine + CDP-1,2-diisoheptadecanoylglycerol → CMP + 2 H+ + Diisoheptadecanoylphosphatidylserine in the cytosol_0. isoheptadecanoyl-CDPdiacylglycerol-serine O-phosphatidyltransferase (EC 2.7.8.8), encoded by fig|287.6645.peg.5495.
- 2 H+ + Diisoheptadecanoylphosphatidylserine ⇌ CO2 + Diisoheptadecanoylphosphatidylethanolamine in the cytosol_0. isoheptadecanoyl-phosphatidylserine decarboxylase (EC 4.1.1.65), encoded by fig|287.6645.peg.5770.
- Glycerol-3-phosphate + CDP-1,2-diisoheptadecanoylglycerol ⇌ CMP + Diisoheptadecanoylphosphatidylglycerophosphate in the cytosol_0. isoheptadecanoyl-CDPdiacylglycerol:sn-glycerol-3-phosphate 3-phosphatidyltransferase (EC 2.7.8.5), encoded by fig|287.6645.peg.2779.
- H2O + Diisoheptadecanoylphosphatidylglycerophosphate → Phosphate + H+ + Diisoheptadecanoylphosphatidylglycerol in the cytosol_0. isoheptadecanoyl-Phosphatidylglycerophosphate phosphohydrolase (EC 3.1.3.27), encoded by fig|287.6645.peg.983.
- 2 Diisoheptadecanoylphosphatidylglycerol → Isoheptadecanoylcardiolipin (B. subtilis) + Glycerol in the cytosol_0. isoheptadecanoyl-cardiolipin synthase, encoded by unknown gene.
- Isovaleryl-CoA + ACP ⇌ CoA + H+ + isovaleryl-ACP in the cytosol_0. 3-methylbutanoyl-CoA:[acyl-carrier-protein] transferase (EC 2.3.1.0), encoded by fig|287.6645.peg.2179 or fig|287.6645.peg.235.
- Malonyl-acyl-carrierprotein- + isovaleryl-ACP → CO2 + ACP + 5-methyl-3-oxo-hexanoyl-ACP in the cytosol_0. 3-methylbutanoyl-ACP:malonyl-[acyl-carrier-protein] C-acyltransferase (decarboxylating) (EC 2.3.1.0), encoded by fig|287.6645.peg.1758 and (fig|287.6645.peg.4273 or fig|287.6645.peg.2183).
- CO2 + 2 NADP + Myristoyl-ACP + H2O + ACP → Malonyl-acyl-carrierprotein- + 2 H+ + Dodecanoyl-ACP + 2 NADPH in the cytosol_0. fatty-acyl-ACP synthase (n-C14:0ACP), mitochondrial, encoded by unknown gene.
- H+ + Dodecanoyl-ACP + 1-dodecanoyl-sn-glycerol 3-phosphate → ACP + 1,2-didodecanoyl-sn-glycerol 3-phosphate in the cytosol_0. 1-tetradecanoyl-sn-glycerol 3-phosphate O-acyltransferase (n-C12:0) (EC 2.3.1.51), encoded by fig|287.6645.peg.419.
- CTP + 1,2-didodecanoyl-sn-glycerol 3-phosphate ⇌ PPi + H+ + CDP-1,2-didodecanoylglycerol in the cytosol_0. CDP-diacylglycerol synthetase (n-C12:0) (EC 2.7.7.41), encoded by fig|287.6645.peg.1430 or fig|287.6645.peg.2995.
- L-Serine + CDP-1,2-didodecanoylglycerol → CMP + 2 H+ + phosphatidylserine didodecanoyl in the cytosol_0. Phosphatidylserine syntase (n-C12:0) (EC 2.7.8.8), encoded by fig|287.6645.peg.5495.
- 2 H+ + phosphatidylserine didodecanoyl ⇌ CO2 + phosphatidylethanolamine didodecanoyl in the cytosol_0. Phosphatidylserine decarboxylase (n-C12:0) (EC 4.1.1.65), encoded by fig|287.6645.peg.5770.
- Glycerol-3-phosphate + CDP-1,2-didodecanoylglycerol ⇌ CMP + Phosphatidylglycerophosphate didodecanoyl in the cytosol_0. Phosphatidylglycerol synthase (n-C12:0) (EC 2.7.8.5), encoded by fig|287.6645.peg.2779.
- H2O + Phosphatidylglycerophosphate didodecanoyl → Phosphate + H+ + Phosphatidylglycerol didodecanoyl in the cytosol_0. phosphatidylglycerol phosphate phosphatase (n-C14:0) (EC 3.1.3.27), encoded by fig|287.6645.peg.983.
- ATP + 1,2-Diacyl-sn-glycerol didodecanoyl ⇌ ADP + 1,2-didodecanoyl-sn-glycerol 3-phosphate in the cytosol_0. diacylglycerol kinase (n-C12:0) (EC 2.7.1.107), encoded by fig|287.6645.peg.1478.
- Glycerol-3-phosphate + Dodecanoyl-ACP → ACP + 1-dodecanoyl-sn-glycerol 3-phosphate in the cytosol_0. glycerol-3-phosphate acyltransferase (C12:0) (EC 2.3.1.15), encoded by fig|287.6645.peg.1408.
- H2O + 1-dodecanoyl-sn-glycerol 3-phosphate ⇌ H+ + Glycerol-3-phosphate + ddca in the cytosol_0. Lysophospholipase L1 (2-acylglycerophosphotidate, n-C12:0) (periplasm) (EC 3.1.1.5), encoded by fig|287.6645.peg.366 or fig|287.6645.peg.1794.
- H2O + 2-dodecanoyl-sn-glycerol 3-phosphate ⇌ 2 H+ + Glycerol-3-phosphate + ddca in the cytosol_0. Lysophospholipase L2 (2-acylglycerophosphotidate, n-C12:0) (EC 3.1.1.5), encoded by fig|287.6645.peg.1794 or fig|287.6645.peg.366.
- H2O + 2-octadec-11-enoyl-sn-glycerol 3-phosphate ⇌ 2 H+ + Glycerol-3-phosphate + octadecenoate in the cytosol_0. Lysophospholipase L2 (2-acylglycerophosphotidate, n-C18:1) (EC 3.1.1.5), encoded by fig|287.6645.peg.1794 or fig|287.6645.peg.366.
- H2O + 1-octadec-11-enoyl-sn-glycerol 3-phosphate ⇌ 2 H+ + Glycerol-3-phosphate + octadecenoate in the cytosol_0. Lysophospholipase L1 (2-acylglycerophosphotidate, n-C18:1) (periplasm) (EC 3.1.1.5), encoded by fig|287.6645.peg.1794 or fig|287.6645.peg.366.
- H2O + 1-hexadecanoyl-sn-glycerol 3-phosphate ⇌ 2 H+ + Glycerol-3-phosphate + Palmitate in the cytosol_0. Lysophospholipase L1 (2-acylglycerophosphotidate, n-C16:0) (periplasm) (EC 3.1.1.5), encoded by fig|287.6645.peg.1794 or fig|287.6645.peg.366.
- H+ + Glycerol-3-phosphate + Octadecanoyl-ACP → ACP + 1-octadecanoyl-sn-glycerol 3-phosphate in the cytosol_0. glycerol-3-phosphate acyltransferase (C18:0) (EC 2.3.1.15), encoded by fig|287.6645.peg.1408.
- H2O + 1-octadecanoyl-sn-glycerol 3-phosphate ⇌ H+ + Glycerol-3-phosphate + ocdca in the cytosol_0. Lysophospholipase L1 (2-acylglycerophosphotidate, n-C18:0) (periplasm) (EC 3.1.1.5), encoded by fig|287.6645.peg.366 or fig|287.6645.peg.1794.
- Glycerol-3-phosphate + CDP-1,2-dihexadecanoylglycerol ⇌ CMP + Phosphatidylglycerophosphate dihexadecanoyl in the cytosol_0. Phosphatidylglycerol synthase (n-C16:0) (EC 2.7.8.5), encoded by fig|287.6645.peg.2779.
- H2O + Phosphatidylglycerophosphate dihexadecanoyl → Phosphate + H+ + Phosphatidylglycerol dihexadecanoyl in the cytosol_0. phosphatidylglycerol phosphate phosphatase (n-C16:0) (EC 3.1.3.27), encoded by fig|287.6645.peg.983.
- Glycerol-3-phosphate + CDP-1,2-dioctadec-11-enoylglycerol ⇌ CMP + Phosphatidylglycerophosphate dioctadec-11-enoyl in the cytosol_0. Phosphatidylglycerol synthase (n-C18:1) (EC 2.7.8.5), encoded by fig|287.6645.peg.2779.
- H2O + Phosphatidylglycerophosphate dioctadec-11-enoyl → Phosphate + H+ + Phosphatidylglycerol dioctadec-11-enoyl in the cytosol_0. phosphatidylglycerol phosphate phosphatase (n-C18:1) (EC 3.1.3.27), encoded by fig|287.6645.peg.983.
- H2O + 2-octadecanoyl-sn-glycerol 3-phosphate ⇌ 2 H+ + Glycerol-3-phosphate + ocdca in the cytosol_0. Lysophospholipase L2 (2-acylglycerophosphotidate, n-C18:0) (EC 3.1.1.5), encoded by fig|287.6645.peg.366 or fig|287.6645.peg.1794.
- Glycerol-3-phosphate + Q ⇌ Glycerone-phosphate + QH2 in the cytosol_0. sn-glycerol 3-phosphate:ubiquinone oxidoreductase (EC 1.1.5.3), encoded by fig|287.6645.peg.5808.
- Glycerol-3-phosphate + Chinone ⇌ Glycerone-phosphate + Quinol in the cytosol_0. sn-glycerol 3-phosphate:quinone oxidoreductase (EC 1.1.5.3), encoded by fig|287.6645.peg.5808.
- H2O + Glycerone-phosphate → Phosphate + Glycerone in the cytosol_0. Glycerone phosphate phosphohydrolase (alkaline optimum) (EC 3.1.3.1, 3.1.3.2), encoded by fig|287.6645.peg.1800.
- H2O + 2-hexadec-9-enoyl-sn-glycerol 3-phosphate ⇌ 2 H+ + Glycerol-3-phosphate + hexadecenoate in the cytosol_0. Lysophospholipase L2 (2-acylglycerophosphotidate, n-C16:1) (EC 3.1.1.5), encoded by fig|287.6645.peg.1794 or fig|287.6645.peg.366.